One subsystem of AGORA2 Prevotella buccae ATCC 33574, a genome-scale metabolic model of Prevotella buccae ATCC 33574, version 2.01: 12 reactions and 13 genes.
Reactions are grouped by the subsystem they have in other AGORA2 strains.

1. N-Acetylglucosamine 2-Epimerase, EC 5.1.3.8
   N-acetyl-D-glucosamine <=> N-acetyl-D-mannosamine  (cytoplasm)
   Genes: g.3531.peg.241

2. UDP-N-acetyl-D-glucosamine 2-epimerase (Hydrolysis), EC 3.2.1.183, 5.1.3.14, 5.1.3.7
   Water + UDP-N-acetyl-alpha-D-glucosamine(2-) <=> N-acetyl-D-mannosamine + proton + UDP  (cytoplasm)
   Genes: g.3531.peg.82

3. N-Acetyl-D-glucosamine amidohydrolase
   N-acetyl-D-glucosamine + Water => Acetate + D-Glucosamine  (cytoplasm)
   Genes: g.3531.peg.351

4. UDP-N-Acetylglucosamine Diphosphorylase, EC 2.7.7.23
   N-Acetyl-D-glucosamine 1-phosphate + proton + UTP => Diphosphate + UDP-N-acetyl-alpha-D-glucosamine(2-)  (cytoplasm)

5. UDP-N-acetylglucosamine 2-epimerase, EC 5.1.3.14
   UDP-N-acetyl-alpha-D-glucosamine(2-) <=> UDP-N-acetyl-D-mannosamine  (cytoplasm)
   Genes: g.3531.peg.82

6. beta-1,4-N-acetylmannosaminyltransferase, EC 2.4.1.187
   UDP-N-acetyl-D-mannosamine + Undecaprenyl diphospho N-acetyl-glucosamine <=> N-Acetyl-beta-D-mannosaminyl-1,4-N-acetyl-D- glucosaminyldiphosphoundecaprenol + proton + UDP  (cytoplasm)
   Genes: g.3531.peg.1554 or g.3531.peg.1637

7. UDP-N-Acetylglucosamine 4-Epimerase, EC 5.1.3.7
   UDP-N-acetyl-alpha-D-glucosamine(2-) <=> UDP-N-acetyl-D-galactosamine(2-)  (cytoplasm)
   Genes: g.3531.peg.1504

8. UDP-N-acetylglucosamine acyltransferase, EC 2.3.1.129
   (R)-3-Hydroxytetradecanoyl-[acyl-carrier protein] + UDP-N-acetyl-alpha-D-glucosamine(2-) <=> acyl carrier protein + UDP-3-O-(3-hydroxytetradecanoyl)-N-acetylglucosamine  (cytoplasm)
   Genes: g.3531.peg.395 or g.3531.peg.2162

9. UDP-N-acetylglucosamine 1-carboxyvinyltransferase (EC 2.5.1.7)
   Phosphoenolpyruvate + UDP-N-acetyl-alpha-D-glucosamine(2-) <=> hydrogenphosphate + UDP-N-acetyl-3-O-(1-carboxyvinyl)-D-glucosamine  (cytoplasm)
   Genes: g.3531.peg.1476

10. UDPgalactopyranose mutase, EC 5.4.99.9
   UDP-D-galactose(2-) => UDP-D-galacto-1,4-furanose  (cytoplasm)
   Genes: g.3531.peg.248 or g.3531.peg.482

11. Glucosamine-6-Phosphate Deaminase, EC 3.5.99.6
   D-Glucosamine 6-phosphate + Water => D-Fructose 6-phosphate + Ammonium  (cytoplasm)
   Genes: g.3531.peg.2043

12. Glutamine-Fructose-6-Phosphate Transaminase, EC 2.6.1.16
   D-Fructose 6-phosphate + L-glutamine => D-Glucosamine 6-phosphate + L-glutamate  (cytoplasm)
   Genes: 873513.3.1180.peg

Subsystem: Aminosugar metabolism